Pathway: Cell cycle - Caulobacter - Rhizobium sp. Y9
KEGG pathway rhiy04112
Organism: Rhizobium sp. Y9 (Prokaryotes > Bacteria > Alphaproteobacteria > Rhizobium)
Genes are placed on KEGG's reference pathway by orthology. The organism may not use every step.
Only part of this genome's gene assignments is listed here.
Class: Cellular Processes > Cell growth and death

Cell cycle progression of Caulobacter crescentus is implemented by an elaborate transcriptional regulatory network. During the life cycle, Caulobacter divides asymmetrically producing two distinct cell types with specialized development programs. The sessile stalked cell immediately initiates a new round of division cycle, whereas the motile swarmer cell remains in the G1 phase for a defined interval before differentiating into the stalked cell and entering into the S phase. The division process is centered around three master regulator proteins, DnaA, GcrA, and CtrA. DnaA and GcrA together drive the synthesis of proteins needed to complete DNA replication. CtrA controls the transcription of a diverse group of genes, which are required for essential morphological, metabolic, and cell cycle events.

## Interactions and regulation (reference wiring, genes placed by orthology)
BLX90_03205 [pleC]/BLX90_07250 [pleC] activates BLX90_04655 [pleD] by phosphorylation.
BLX90_03205 [pleC]/BLX90_07250 [pleC] binds BLX90_02890 [divJ].
BLX90_02890 [divJ] activates BLX90_04655 [pleD] by phosphorylation.
BLX90_04490 [lon] inhibits BLX90_02250 [ccrM].
BLX90_04480 [clpP]/BLX90_06000 [clpP]/BLX90_08895 [clpP] inhibits BLX90_18185 [cpdR].

## Genes
BLX90_04490: endopeptidase La [K01338; EC 3.4.21.53]
BLX90_04480: ATP-dependent Clp endopeptidase, proteolytic subunit ClpP [K01358; EC 3.4.21.92]
BLX90_06000: ATP-dependent Clp protease proteolytic subunit [K01358; EC 3.4.21.92]
BLX90_08895: ATP-dependent Clp protease proteolytic subunit [K01358; EC 3.4.21.92]
BLX90_03690: replicative DNA helicase [K02314; EC 5.6.2.3]
BLX90_04655: PleD family two-component system response regulator [K02488; EC 2.7.7.65]
BLX90_08070: undecaprenyldiphospho-muramoylpentapeptide beta-N-acetylglucosaminyltransferase [K02563; EC 2.4.1.227]
BLX90_12680: pilus assembly protein [K02651]
BLX90_08075: putative lipid II flippase FtsW [K03588; EC 2.4.99.28]
BLX90_08040: cell division protein FtsA [K03590]
BLX90_03205: PAS domain-containing sensor histidine kinase [K07716; EC 2.7.13.3]
BLX90_07250: two-component sensor histidine kinase [K07716; EC 2.7.13.3]
BLX90_02890: two-component sensor histidine kinase [K11357; EC 2.7.13.3]
BLX90_02250: modification methylase [K13581; EC 2.1.1.72]
BLX90_04960: hybrid sensor histidine kinase/response regulator [K13587; EC 2.7.13.3]
BLX90_18185: response regulator [K13589]
BLX90_06290: GGDEF domain-containing protein [K13590; EC 2.7.7.65]
